Model Exported from COBRA Toolbox (emilpaulitz/PCM): Redox cofactors
Organism: an organism or community that the file does not name
3 reactions and 2 genes.

1. Alternative NAD(P)H-ubiquinone oxidoreductase C1 (AOX4_h), EC 1.10.3.11
   O2, oxygen + 2 Plastoquinol-9 + 109.997 prot_G01141 => 2 H2O, water + 2 Plastoquinone-9  (chloroplast)
   Genes: ATBay_0_4G29240

2. Alternative NAD(P)H-ubiquinone oxidoreductase C1 (NDC1_1_h), EC 1.6.5.9
   NADH + H+, proton + Plastoquinone-9 + 426.129 prot_G01343 => Plastoquinol-9 + NAD+  (chloroplast)
   Genes: ATBay_0_5G17410

3. Alternative NAD(P)H-ubiquinone oxidoreductase C1 (NDC1_2_h), EC 1.6.5.9
   NADPH + H+, proton + Plastoquinone-9 + 426.129 prot_G01343 => NADP+ + Plastoquinol-9  (chloroplast)
   Genes: ATBay_0_5G17410